One subsystem of KBase model GCF_000953215.1, a genome-scale metabolic model of [Clostridium] cellulosi: 10 reactions and 7 genes.
The model file names no subsystems; reactions are grouped by the subsystem or pathway that their identifiers have in BiGG, VMH, KEGG or MetaCyc, so a group may be only a fragment of its pathway.

1. N-Ribosylnicotinamide:orthophosphate ribosyltransferase, EC 2.4.2.1
   Phosphate + N-Ribosylnicotinamide ⇌ H+ + Nicotinamide + Ribose 1-phosphate  (cytosol)
   Genes: CCDG5_RS04690

2. Nicotinate D-ribonucleoside:orthophosphate ribosyltransferase, EC 2.4.2.1
   Phosphate + Nicotinate D-ribonucleoside ⇌ H+ + Niacin + Ribose 1-phosphate  (cytosol)
   Genes: CCDG5_RS04690

3. Nicotinate D-ribonucleotide:diphosphate phosphoribosyltransferase, EC 2.4.2.11
   PPi + Nicotinate ribonucleotide ⇌ PRPP + Niacin  (cytosol)
   Genes: CCDG5_RS05675

4. Nicotinate-nucleotide:pyrophosphate phosphoribosyltransferase (carboxylating), EC 2.4.2.19
   H+ + PRPP + Quinolinate → CO2 + PPi + Nicotinate ribonucleotide  (cytosol)
   Genes: CCDG5_RS09290

5. ATP:nicotinamide-nucleotide adenylyltransferase, EC 2.7.7.1, 2.7.7.18
   ATP + Nicotinate ribonucleotide → PPi + Deamido-NAD  (cytosol)

6. Deamido-NAD+:L-glutamine amido-ligase (AMP-forming), EC 6.3.5.1
   H2O + ATP + L-Glutamine + Deamido-NAD → NAD + PPi + AMP + L-Glutamate + 2 H+  (cytosol)
   Genes: CCDG5_RS03030

7. deamido-NAD+:ammonia ligase (AMP-forming), EC 6.3.1.5, 6.3.5.1
   ATP + NH3 + Deamido-NAD → NAD + PPi + AMP + 2 H+  (cytosol)
   Genes: CCDG5_RS03030

8. ATP:NAD+ 2'-phosphotransferase, EC 2.7.1.23
   ATP + NAD ⇌ NADP + ADP + H+  (cytosol)
   Genes: CCDG5_RS05210

9. L-aspartate:oxygen oxidoreductase, EC 1.4.3.16
   O2 + L-Aspartate → H2O2 + H+ + Iminoaspartate  (cytosol)
   Genes: CCDG5_RS09285

10. glycerone phosphate:iminosuccinate alkyltransferase (cyclizing), EC 2.5.1.72
   Glycerone-phosphate + Iminoaspartate → 2 H2O + Phosphate + Quinolinate  (cytosol)
   Genes: CCDG5_RS02465

Genes: CCDG5_RS02465, CCDG5_RS03030, CCDG5_RS09290, CCDG5_RS04690, CCDG5_RS05675, CCDG5_RS05210, CCDG5_RS09285

Subsystem: Nicotinate and nicotinamide metabolism